One subsystem of Gut microbiome atlas model msp_1456c, a genome-scale metabolic model of Porphyromonas endodontalis (metagenomic species pangenome msp_1456c): 5 reactions.
The model file names no subsystems; reactions are grouped by the subsystem or pathway that their identifiers have in BiGG, VMH, KEGG or MetaCyc, so a group may be only a fragment of its pathway.

1. Biotin:CoA ligase (AMP-forming), EC 6.2.1.11, 6.3.4.9, 6.3.4.10, 6.3.4.11, 6.3.4.15
   PPi + Biotinyl-5-AMP => ATP + H+ + BIOT  (cytosol)

2. 7,8-Diaminononanoate:carbon-dioxide cyclo-ligase, EC 6.3.3.3
   ATP + CO2 + 7-8-Diaminononanoate => ADP + Phosphate + 3 H+ + Dethiobiotin  (cytosol)

3. 6-Carboxyhexanoyl-CoA:L-alanine C-carboxyhexanoyltransferase, EC 2.3.1.47
   L-Alanine + H+ + Pimeloyl-CoA => CoA + CO2 + 8-Amino-7-oxononanoate  (cytosol)

4. S-Adenosyl-L-methionine:8-amino-7-oxononanoate aminotransferase, EC 2.6.1.62
   7-8-Diaminononanoate + S-Adenosyl-4-methylthio-2-oxobutanoate => S-Adenosyl-L-methionine + 8-Amino-7-oxononanoate  (cytosol)

5. Biotinyl-5'-AMP:apo-[carboxylase] ligase (AMP-forming), EC 6.3.4.9, 6.3.4.10, 6.3.4.11, 6.3.4.15
   Biotinyl-5-AMP + Apo-[carboxylase] => AMP + Holo-[carboxylase]  (cytosol)

Subsystem: Biotin metabolism